Reactions with no subsystem in Helicobacter pylori Hp H 41
Subsystem of AGORA2 Helicobacter pylori Hp H 41, a genome-scale metabolic model of Helicobacter pylori Hp H 41, version 2.01. It holds 1 reaction.

1. bio1
   0.0030965 10-Formyltetrahydrofolate + 0.0030965 2-Demethylmenaquinone 8 + 0.0030965 5-Methyltetrahydrofolate + 0.0030965 acyl carrier protein + 0.025011 Peptidoglycan polymer (n subunits) + 0.0030965 Adenosylcobalamin + 0.42793 L-alanine + 0.0030965 S-Adenosyl-L-methionine + 0.2467 L-arginine + 0.20083 L-asparagine + 0.20083 L-aspartate + 40.1102 ATP + 0.0030965 calcium(2+) + 0.0030965 Chloride + 0.010648 cardiolipin (tetraoctadecanoyl, n-C18:0) + 0.010648 cardiolipin (14-methyl-hexadecanoyl, anteiso-C17) + 0.010648 cardiolipin (15-methyl-hexadecanoyl, iso-C17) + 0.0030965 Coenzyme A + 0.0030965 Co2+ + 0.025011 core oligosaccharide lipid A + 0.084104 CTP + 0.0030965 Cu2+ + 0.076147 L-cysteine + 0.019483 dATP + 0.012562 dCTP + 0.012562 dGTP + DNA replication + 0.02504 dTDP-L-rhamnose + 0.019483 dTTP + 0.0030965 Flavin adenine dinucleotide oxidized + 0.0030965 Fe2+ + 0.0030965 Fe3+ + 0.21909 L-glutamine + 0.21909 L-glutamate + 0.50987 Glycine + 0.0030965 Reduced glutathione + 0.13541 GTP + 35.5403 Water + 0.079264 L-histidine + 0.2418 L-isoleucine + 0.0030965 potassium + 0.02504 KDO(2)-lipid IV(A) with laurate + 0.37539 L-leucine + 0.28544 L-lysine + 0.1278 L-methionine + 0.0030965 magnesium + 0.0030965 Mn2+ + 0.0030965 Menaquinone 8 + 0.0030965 Nicotinamide adenine dinucleotide + 0.0030965 Nicotinamide adenine dinucleotide phosphate + 0.010648 phosphatidylethanolamine (dioctadecanoyl, n-C18:0) + 0.010648 Phosphatidylethanolamine (14-methyl-hexadecanoyl, anteiso-C17) + 0.010648 Phosphatidylethanolamine (15-methyl-hexadecanoyl, iso-C17) + 0.010648 Phosphatidylglycerol (dioctadecanoyl, n-C18:0) + 0.010648 Phosphatidylglycerol (14-methyl-hexadecanoyl, anteiso-C17) + 0.010648 Phosphatidylglycerol (15-methyl-hexadecanoyl, iso-C17) + 0.15452 L-phenylalanine + 0.0030965 Protoheme + 0.18435 L-proline + Protein biosynthesis + 0.0030965 Putrescine + 0.0030965 Pyridoxal 5-phosphate + 0.0030965 Ubiquinone-8 + 0.0030965 Riboflavin + RNA transcription + 0.17946 L-serine + 0.0030965 Siroheme + 0.0030965 sulfate + 0.0030965 Spermidine + 0.0030965 5,6,7,8-Tetrahydrofolate + 0.0030965 Thiamine diphosphate + 0.21107 L-threonine + 0.047202 L-tryptophan + 0.12068 L-tyrosine + 0.025011 Undecaprenyl diphosphate + 0.090832 UTP + 0.35223 L-valine + 0.0030965 Zinc -> 0.025011 Peptidoglycan polymer (n-1 subunits) + 40 ADP + 0.0030965 apoprotein + Produced biomass + 0.0030965 Cobinamide + 0.0030965 5,6-Dimethylbenzimidazole + 40 proton + 39.9969 hydrogenphosphate + 0.48461 Diphosphate  (cytoplasm)